Cardiolipin Biosynthesis CL(12:0/14:1(11Z)/18:1(11Z)/20:1(13Z)) (PW006496)

Organism: Saccharomyces cerevisiae S288C
Source: YMDB

Reactions of these enzymes among the pathway's metabolites:
1. PA(12:0/14:1(11Z)) + Hydrogen Ion + Cytidine triphosphate => Pyrophosphate + CDP-DG(12:0/14:1(11Z)); enzyme: Phosphatidate cytidylyltransferase (CDS1), Phosphatidate cytidylyltransferase, mitochondrial (TAM41)
2. CDP-DG(12:0/14:1(11Z)) + Glycerol 3-phosphate => PGP(16:0/16:0) + Hydrogen Ion + Cytidine monophosphate; enzyme: CDP-diacylglycerol--glycerol-3-phosphate 3-phosphatidyltransferase (PGS1)
3. PGP(16:0/16:0) + water => phosphate + PG(16:0/16:0); enzyme: Phosphatidylglycerophosphatase GEP4, mitochondrial (GEP4)
4. PG(16:0/16:0) + CDP-DG(18:1(11Z)/20:1(13Z)) => Cytidine monophosphate + Hydrogen Ion + CL(12:0/14:1(11Z)/18:1(11Z)/20:1(13Z)); enzyme: Cardiolipin synthase (CRD1)
5. CL(12:0/14:1(11Z)/18:1(11Z)/20:1(13Z)) => 1-MLCL(0:0/16:0/16:0/16:0); enzyme: Cld1p (N1P9W4)
6. 2-MLCL(16:0/16:0/16:0/0:0) => CL(12:0/14:1(11Z)/18:1(11Z)/20:1(13Z)); enzyme: Taz1p (N1NWI7)

Proteins:
Probable 1-acyl-sn-glycerol-3-phosphate acyltransferase (SLC1, YDL052C, P33333); Glycerol-3-phosphate O-acyltransferase 1 (GPT1, YBL011W, P32784); Glycerol-3-phosphate O-acyltransferase 2 (GPT2, YKR067W, P36148); Lysophospholipid acyltransferase (ALE1, YOR175C, Q08548); CDP-diacylglycerol--glycerol-3-phosphate 3-phosphatidyltransferase (PGS1, YCL004W, P25578); Phosphatidate cytidylyltransferase (CDS1, YBR029C, P38221); Cardiolipin synthase (CRD1, YDL142C, Q07560); Lipase 5 (TGL5, YOR081C, Q12043); Lipase 4 (TGL4, YKR089C, P36165); Phosphatidylglycerophosphatase GEP4, mitochondrial (GEP4, YHR100C, P38812); Taz1p (N1NWI7); Cld1p (N1P9W4); Mitochondrial distribution and morphology protein 35 (MDM35, YKL053C-A, O60200); Mitochondrial distribution and morphology protein 10 (MDM10, YAL010C, P18409); Maintenance of mitochondrial morphology protein 1 (MMM1, YLL006W, P41800); Mitochondrial distribution and morphology protein 34 (MDM34, YGL219C, P53083); Phosphatidate cytidylyltransferase, mitochondrial (TAM41, YGR046W, P53230); Protein UPS1, mitochondrial (UPS1, YLR193C, Q05776); Lysophosphatidic acid:oleoyl-CoA acyltransferase 1 (LOA1, YPR139C, Q06508); Mitochondrial distribution and morphology protein 12 (MDM12, YOL009C, Q92328)

Metabolites:
Coenzyme A; Glycerol 3-phosphate; Pyrophosphate; LPA(16:0/0:0); Cytidine triphosphate; Palmityl-CoA; Dihydroxyacetone phosphate; Cytidine monophosphate; NADPH; NADP; hexadec-2-enoyl-CoA; palmitoyl-CoA; hydron; water; phosphate; PA(16:0/16:1(9Z)); CL(12:0/14:1(11Z)/18:1(11Z)/20:1(13Z)); 1-MLCL(0:0/16:0/16:0/16:0); 2-MLCL(16:0/16:0/16:0/0:0); CDP-DG(12:0/14:1(11Z)); CDP-DG(18:1(11Z)/20:1(13Z)); PA(12:0/14:1(11Z)); PGP(16:0/16:0); PG(16:0/16:0); Glycerone phosphate